Inositol phosphate metabolism - Streptomyces sp. JL2001
KEGG pathway stjl00562
Organism: Streptomyces sp. JL2001 (Prokaryotes > Bacteria > Actinomycetota > Streptomyces)
The steps and any description are KEGG's general ones. This genome's genes are matched to them by orthology.
Only part of this genome's gene assignments is listed here.
Class: Metabolism > Carbohydrate metabolism

Reactions:
3-Oxopropanoate => Acetyl-CoA. 3-Oxopropanoate + CoA + NAD+ <=> Acetyl-CoA + CO2 + NADH + H+ (R00705, EC 1.2.1.18, 1.2.1.27). Catalysed by malonate-semialdehyde dehydrogenase (acetylating) / methylmalonate-semialdehyde dehydrogenase: mmsA (ACE1OA_22265).
3-Oxopropanoate => Acetyl-CoA. 3-Oxopropanoate + CoA + NADP+ <=> Acetyl-CoA + CO2 + NADPH + H+ (R00706, EC 1.2.1.18). Catalysed by malonate-semialdehyde dehydrogenase (acetylating) / methylmalonate-semialdehyde dehydrogenase: mmsA.
Glycerone phosphate => D-Glyceraldehyde 3-phosphate. D-Glyceraldehyde 3-phosphate <=> Glycerone phosphate (R01015, EC 5.3.1.1). Catalysed by triosephosphate isomerase (TIM): tpiA (ACE1OA_26495).
1D-myo-Inositol 3-phosphate => 1-Phosphatidyl-1D-myo-inositol 3-phosphate. 1D-myo-Inositol 3-phosphate + CDP-diacylglycerol <=> 1-Phosphatidyl-1D-myo-inositol 3-phosphate + CMP (R13328, EC 2.7.8.-). Catalysed by phosphatidylinositol phosphate synthase: pgsA (ACE1OA_28720).
D-Glucose 6-phosphate <=> 1D-myo-Inositol 3-phosphate (R07324, EC 5.5.1.4). Catalysed by myo-inositol-1-phosphate synthase: ACE1OA_06465.
